Reactions with no subsystem in Saccharomyces cerevisiae S288C (part 116 of 121)
Subsystem of pcSecYeast_NG (edkerk/pcSecYeastSpecies), a genome-scale metabolic model of Saccharomyces cerevisiae S288C. It holds 21536 reactions and 874 genes.

21249. r_YDR394W_peptide_translation
   1718 H2O + 859 ATP + 859 GTP + 32 Ala-tRNA(Ala) + 30 Arg-tRNA(Arg) + 17 Asn-tRNA(Asn) + 31 Asp-tRNA(Asp) + 18 Gln-tRNA(Gln) + 33 Glu-tRNA(Glu) + 22 Gly-tRNA(Gly) + 4 His-tRNA(His) + 29 Ile-tRNA(Ile) + 46 Leu-tRNA(Leu) + 26 Lys-tRNA(Lys) + 12 Met-tRNA(Met) + 12 Phe-tRNA(Phe) + 19 Pro-tRNA(Pro) + 30 Ser-tRNA(Ser) + 21 Thr-tRNA(Thr) + 12 Tyr-tRNA(Tyr) + 35 Val-tRNA(Val) => 1718 H+ + 1718 phosphate + 859 ADP + 859 GDP + 32 tRNA(Ala) + 30 tRNA(Arg) + 17 tRNA(Asn) + 31 tRNA(Asp) + 18 tRNA(Gln) + 33 tRNA(Glu) + 22 tRNA(Gly) + 4 tRNA(His) + 29 tRNA(Ile) + 46 tRNA(Leu) + 26 tRNA(Lys) + 12 tRNA(Met) + 12 tRNA(Phe) + 19 tRNA(Pro) + 30 tRNA(Ser) + 21 tRNA(Thr) + 12 tRNA(Tyr) + 35 tRNA(Val) + YDR394W_peptide  (cytoplasm)

21250. r_YDR412W_peptide_translation
   946 H2O + 473 ATP + 473 GTP + 11 Ala-tRNA(Ala) + 19 Arg-tRNA(Arg) + 16 Asn-tRNA(Asn) + 19 Asp-tRNA(Asp) + 14 Gln-tRNA(Gln) + 27 Glu-tRNA(Glu) + 7 Gly-tRNA(Gly) + 3 His-tRNA(His) + 10 Ile-tRNA(Ile) + 18 Leu-tRNA(Leu) + 36 Lys-tRNA(Lys) + 3 Met-tRNA(Met) + 9 Phe-tRNA(Phe) + 3 Pro-tRNA(Pro) + 10 Ser-tRNA(Ser) + 14 Thr-tRNA(Thr) + Trp-tRNA(Trp) + 6 Tyr-tRNA(Tyr) + 10 Val-tRNA(Val) => 946 H+ + 946 phosphate + 473 ADP + 473 GDP + 11 tRNA(Ala) + 19 tRNA(Arg) + 16 tRNA(Asn) + 19 tRNA(Asp) + 14 tRNA(Gln) + 27 tRNA(Glu) + 7 tRNA(Gly) + 3 tRNA(His) + 10 tRNA(Ile) + 18 tRNA(Leu) + 36 tRNA(Lys) + 3 tRNA(Met) + 9 tRNA(Phe) + 3 tRNA(Pro) + 10 tRNA(Ser) + 14 tRNA(Thr) + tRNA(Trp) + 6 tRNA(Tyr) + 10 tRNA(Val) + YDR412W_peptide  (cytoplasm)

21251. r_YDR418W_peptide_translation
   666 H2O + 333 ATP + 333 GTP + 16 Ala-tRNA(Ala) + 8 Arg-tRNA(Arg) + 7 Asn-tRNA(Asn) + 8 Asp-tRNA(Asp) + Cys-tRNA(Cys) + 6 Gln-tRNA(Gln) + 12 Glu-tRNA(Glu) + 13 Gly-tRNA(Gly) + 2 His-tRNA(His) + 15 Ile-tRNA(Ile) + 11 Leu-tRNA(Leu) + 18 Lys-tRNA(Lys) + 3 Met-tRNA(Met) + 4 Phe-tRNA(Phe) + 11 Pro-tRNA(Pro) + 10 Ser-tRNA(Ser) + 6 Thr-tRNA(Thr) + 2 Tyr-tRNA(Tyr) + 13 Val-tRNA(Val) => 666 H+ + 666 phosphate + 333 ADP + 333 GDP + 16 tRNA(Ala) + 8 tRNA(Arg) + 7 tRNA(Asn) + 8 tRNA(Asp) + tRNA(Cys) + 6 tRNA(Gln) + 12 tRNA(Glu) + 13 tRNA(Gly) + 2 tRNA(His) + 15 tRNA(Ile) + 11 tRNA(Leu) + 18 tRNA(Lys) + 3 tRNA(Met) + 4 tRNA(Phe) + 11 tRNA(Pro) + 10 tRNA(Ser) + 6 tRNA(Thr) + 2 tRNA(Tyr) + 13 tRNA(Val) + YDR418W_peptide  (cytoplasm)

21252. r_YDR427W_peptide_translation
   1578 H2O + 789 ATP + 789 GTP + 14 Ala-tRNA(Ala) + 14 Arg-tRNA(Arg) + 19 Asn-tRNA(Asn) + 35 Asp-tRNA(Asp) + Cys-tRNA(Cys) + 18 Gln-tRNA(Gln) + 23 Glu-tRNA(Glu) + 11 Gly-tRNA(Gly) + 8 His-tRNA(His) + 28 Ile-tRNA(Ile) + 57 Leu-tRNA(Leu) + 35 Lys-tRNA(Lys) + 9 Met-tRNA(Met) + 23 Phe-tRNA(Phe) + 9 Pro-tRNA(Pro) + 35 Ser-tRNA(Ser) + 19 Thr-tRNA(Thr) + 5 Trp-tRNA(Trp) + 14 Tyr-tRNA(Tyr) + 17 Val-tRNA(Val) => 1578 H+ + 1578 phosphate + 789 ADP + 789 GDP + 14 tRNA(Ala) + 14 tRNA(Arg) + 19 tRNA(Asn) + 35 tRNA(Asp) + tRNA(Cys) + 18 tRNA(Gln) + 23 tRNA(Glu) + 11 tRNA(Gly) + 8 tRNA(His) + 28 tRNA(Ile) + 57 tRNA(Leu) + 35 tRNA(Lys) + 9 tRNA(Met) + 23 tRNA(Phe) + 9 tRNA(Pro) + 35 tRNA(Ser) + 19 tRNA(Thr) + 5 tRNA(Trp) + 14 tRNA(Tyr) + 17 tRNA(Val) + YDR427W_peptide  (cytoplasm)

21253. r_YDR447C_peptide_translation
   550 H2O + 275 ATP + 275 GTP + 6 Ala-tRNA(Ala) + 17 Arg-tRNA(Arg) + 7 Asn-tRNA(Asn) + 7 Asp-tRNA(Asp) + Cys-tRNA(Cys) + 7 Gln-tRNA(Gln) + 7 Glu-tRNA(Glu) + 6 Gly-tRNA(Gly) + His-tRNA(His) + 7 Ile-tRNA(Ile) + 15 Leu-tRNA(Leu) + 14 Lys-tRNA(Lys) + 3 Met-tRNA(Met) + 2 Phe-tRNA(Phe) + 4 Pro-tRNA(Pro) + 10 Ser-tRNA(Ser) + 8 Thr-tRNA(Thr) + 5 Tyr-tRNA(Tyr) + 10 Val-tRNA(Val) => 550 H+ + 550 phosphate + 275 ADP + 275 GDP + 6 tRNA(Ala) + 17 tRNA(Arg) + 7 tRNA(Asn) + 7 tRNA(Asp) + tRNA(Cys) + 7 tRNA(Gln) + 7 tRNA(Glu) + 6 tRNA(Gly) + tRNA(His) + 7 tRNA(Ile) + 15 tRNA(Leu) + 14 tRNA(Lys) + 3 tRNA(Met) + 2 tRNA(Phe) + 4 tRNA(Pro) + 10 tRNA(Ser) + 8 tRNA(Thr) + 5 tRNA(Tyr) + 10 tRNA(Val) + YDR447C_peptide  (cytoplasm)

21254. r_YDR449C_peptide_translation
   1766 H2O + 883 ATP + 883 GTP + 14 Ala-tRNA(Ala) + 22 Arg-tRNA(Arg) + 36 Asn-tRNA(Asn) + 30 Asp-tRNA(Asp) + 5 Cys-tRNA(Cys) + 18 Gln-tRNA(Gln) + 28 Glu-tRNA(Glu) + 12 Gly-tRNA(Gly) + 8 His-tRNA(His) + 33 Ile-tRNA(Ile) + 51 Leu-tRNA(Leu) + 47 Lys-tRNA(Lys) + 15 Met-tRNA(Met) + 16 Phe-tRNA(Phe) + 12 Pro-tRNA(Pro) + 28 Ser-tRNA(Ser) + 15 Thr-tRNA(Thr) + 5 Trp-tRNA(Trp) + 29 Tyr-tRNA(Tyr) + 17 Val-tRNA(Val) => 1766 H+ + 1766 phosphate + 883 ADP + 883 GDP + 14 tRNA(Ala) + 22 tRNA(Arg) + 36 tRNA(Asn) + 30 tRNA(Asp) + 5 tRNA(Cys) + 18 tRNA(Gln) + 28 tRNA(Glu) + 12 tRNA(Gly) + 8 tRNA(His) + 33 tRNA(Ile) + 51 tRNA(Leu) + 47 tRNA(Lys) + 15 tRNA(Met) + 16 tRNA(Phe) + 12 tRNA(Pro) + 28 tRNA(Ser) + 15 tRNA(Thr) + 5 tRNA(Trp) + 29 tRNA(Tyr) + 17 tRNA(Val) + YDR449C_peptide  (cytoplasm)

21255. r_YDR450W_peptide_translation
   590 H2O + 295 ATP + 295 GTP + 7 Ala-tRNA(Ala) + 16 Arg-tRNA(Arg) + 9 Asn-tRNA(Asn) + 8 Asp-tRNA(Asp) + Cys-tRNA(Cys) + 8 Gln-tRNA(Gln) + 7 Glu-tRNA(Glu) + 10 Gly-tRNA(Gly) + 7 His-tRNA(His) + 10 Ile-tRNA(Ile) + 15 Leu-tRNA(Leu) + 11 Lys-tRNA(Lys) + 3 Met-tRNA(Met) + 3 Phe-tRNA(Phe) + 2 Pro-tRNA(Pro) + 4 Ser-tRNA(Ser) + 10 Thr-tRNA(Thr) + 2 Trp-tRNA(Trp) + 4 Tyr-tRNA(Tyr) + 10 Val-tRNA(Val) => 590 H+ + 590 phosphate + 295 ADP + 295 GDP + 7 tRNA(Ala) + 16 tRNA(Arg) + 9 tRNA(Asn) + 8 tRNA(Asp) + tRNA(Cys) + 8 tRNA(Gln) + 7 tRNA(Glu) + 10 tRNA(Gly) + 7 tRNA(His) + 10 tRNA(Ile) + 15 tRNA(Leu) + 11 tRNA(Lys) + 3 tRNA(Met) + 3 tRNA(Phe) + 2 tRNA(Pro) + 4 tRNA(Ser) + 10 tRNA(Thr) + 2 tRNA(Trp) + 4 tRNA(Tyr) + 10 tRNA(Val) + YDR450W_peptide  (cytoplasm)

21256. r_YDR471W_peptide_translation
   550 H2O + 275 ATP + 275 GTP + 12 Ala-tRNA(Ala) + 8 Arg-tRNA(Arg) + 3 Asn-tRNA(Asn) + 2 Asp-tRNA(Asp) + 4 Gln-tRNA(Gln) + 9 Glu-tRNA(Glu) + 8 Gly-tRNA(Gly) + 6 His-tRNA(His) + 4 Ile-tRNA(Ile) + 6 Leu-tRNA(Leu) + 23 Lys-tRNA(Lys) + 2 Met-tRNA(Met) + 9 Phe-tRNA(Phe) + 6 Pro-tRNA(Pro) + 7 Ser-tRNA(Ser) + 6 Thr-tRNA(Thr) + Trp-tRNA(Trp) + 4 Tyr-tRNA(Tyr) + 17 Val-tRNA(Val) => 550 H+ + 550 phosphate + 275 ADP + 275 GDP + 12 tRNA(Ala) + 8 tRNA(Arg) + 3 tRNA(Asn) + 2 tRNA(Asp) + 4 tRNA(Gln) + 9 tRNA(Glu) + 8 tRNA(Gly) + 6 tRNA(His) + 4 tRNA(Ile) + 6 tRNA(Leu) + 23 tRNA(Lys) + 2 tRNA(Met) + 9 tRNA(Phe) + 6 tRNA(Pro) + 7 tRNA(Ser) + 6 tRNA(Thr) + tRNA(Trp) + 4 tRNA(Tyr) + 17 tRNA(Val) + YDR471W_peptide  (cytoplasm)

21257. r_YDR496C_peptide_translation
   2630 H2O + 1315 ATP + 1315 GTP + 35 Ala-tRNA(Ala) + 31 Arg-tRNA(Arg) + 28 Asn-tRNA(Asn) + 38 Asp-tRNA(Asp) + 5 Cys-tRNA(Cys) + 26 Gln-tRNA(Gln) + 69 Glu-tRNA(Glu) + 29 Gly-tRNA(Gly) + 17 His-tRNA(His) + 46 Ile-tRNA(Ile) + 74 Leu-tRNA(Leu) + 71 Lys-tRNA(Lys) + 8 Met-tRNA(Met) + 20 Phe-tRNA(Phe) + 15 Pro-tRNA(Pro) + 55 Ser-tRNA(Ser) + 32 Thr-tRNA(Thr) + 6 Trp-tRNA(Trp) + 18 Tyr-tRNA(Tyr) + 34 Val-tRNA(Val) => 2630 H+ + 2630 phosphate + 1315 ADP + 1315 GDP + 35 tRNA(Ala) + 31 tRNA(Arg) + 28 tRNA(Asn) + 38 tRNA(Asp) + 5 tRNA(Cys) + 26 tRNA(Gln) + 69 tRNA(Glu) + 29 tRNA(Gly) + 17 tRNA(His) + 46 tRNA(Ile) + 74 tRNA(Leu) + 71 tRNA(Lys) + 8 tRNA(Met) + 20 tRNA(Phe) + 15 tRNA(Pro) + 55 tRNA(Ser) + 32 tRNA(Thr) + 6 tRNA(Trp) + 18 tRNA(Tyr) + 34 tRNA(Val) + YDR496C_peptide  (cytoplasm)

21258. r_YDR500C_peptide_translation
   358 H2O + 179 ATP + 179 GTP + 7 Ala-tRNA(Ala) + 11 Arg-tRNA(Arg) + 4 Asn-tRNA(Asn) + 4 Cys-tRNA(Cys) + 2 Gln-tRNA(Gln) + 9 Gly-tRNA(Gly) + 6 His-tRNA(His) + 2 Leu-tRNA(Leu) + 11 Lys-tRNA(Lys) + 3 Met-tRNA(Met) + 4 Phe-tRNA(Phe) + 2 Pro-tRNA(Pro) + 10 Ser-tRNA(Ser) + 9 Thr-tRNA(Thr) + Trp-tRNA(Trp) + 2 Tyr-tRNA(Tyr) + 2 Val-tRNA(Val) => 358 H+ + 358 phosphate + 179 ADP + 179 GDP + 7 tRNA(Ala) + 11 tRNA(Arg) + 4 tRNA(Asn) + 4 tRNA(Cys) + 2 tRNA(Gln) + 9 tRNA(Gly) + 6 tRNA(His) + 2 tRNA(Leu) + 11 tRNA(Lys) + 3 tRNA(Met) + 4 tRNA(Phe) + 2 tRNA(Pro) + 10 tRNA(Ser) + 9 tRNA(Thr) + tRNA(Trp) + 2 tRNA(Tyr) + 2 tRNA(Val) + YDR500C_peptide  (cytoplasm)

21259. r_YEL026W_peptide_translation
   510 H2O + 255 ATP + 255 GTP + 18 Ala-tRNA(Ala) + 5 Arg-tRNA(Arg) + 6 Asn-tRNA(Asn) + 6 Asp-tRNA(Asp) + 3 Cys-tRNA(Cys) + 6 Gln-tRNA(Gln) + 6 Glu-tRNA(Glu) + 4 Gly-tRNA(Gly) + His-tRNA(His) + 12 Ile-tRNA(Ile) + 14 Leu-tRNA(Leu) + 8 Lys-tRNA(Lys) + 3 Met-tRNA(Met) + 3 Phe-tRNA(Phe) + 8 Pro-tRNA(Pro) + 6 Ser-tRNA(Ser) + 7 Thr-tRNA(Thr) + 2 Tyr-tRNA(Tyr) + 9 Val-tRNA(Val) => 510 H+ + 510 phosphate + 255 ADP + 255 GDP + 18 tRNA(Ala) + 5 tRNA(Arg) + 6 tRNA(Asn) + 6 tRNA(Asp) + 3 tRNA(Cys) + 6 tRNA(Gln) + 6 tRNA(Glu) + 4 tRNA(Gly) + tRNA(His) + 12 tRNA(Ile) + 14 tRNA(Leu) + 8 tRNA(Lys) + 3 tRNA(Met) + 3 tRNA(Phe) + 8 tRNA(Pro) + 6 tRNA(Ser) + 7 tRNA(Thr) + 2 tRNA(Tyr) + 9 tRNA(Val) + YEL026W_peptide  (cytoplasm)

21260. r_YEL054C_peptide_translation
   666 H2O + 333 ATP + 333 GTP + 16 Ala-tRNA(Ala) + 8 Arg-tRNA(Arg) + 7 Asn-tRNA(Asn) + 8 Asp-tRNA(Asp) + Cys-tRNA(Cys) + 6 Gln-tRNA(Gln) + 12 Glu-tRNA(Glu) + 13 Gly-tRNA(Gly) + 2 His-tRNA(His) + 15 Ile-tRNA(Ile) + 11 Leu-tRNA(Leu) + 18 Lys-tRNA(Lys) + 3 Met-tRNA(Met) + 4 Phe-tRNA(Phe) + 11 Pro-tRNA(Pro) + 10 Ser-tRNA(Ser) + 6 Thr-tRNA(Thr) + 2 Tyr-tRNA(Tyr) + 13 Val-tRNA(Val) => 666 H+ + 666 phosphate + 333 ADP + 333 GDP + 16 tRNA(Ala) + 8 tRNA(Arg) + 7 tRNA(Asn) + 8 tRNA(Asp) + tRNA(Cys) + 6 tRNA(Gln) + 12 tRNA(Glu) + 13 tRNA(Gly) + 2 tRNA(His) + 15 tRNA(Ile) + 11 tRNA(Leu) + 18 tRNA(Lys) + 3 tRNA(Met) + 4 tRNA(Phe) + 11 tRNA(Pro) + 10 tRNA(Ser) + 6 tRNA(Thr) + 2 tRNA(Tyr) + 13 tRNA(Val) + YEL054C_peptide  (cytoplasm)

21261. r_YEL055C_peptide_translation
   4094 H2O + 2047 ATP + 2047 GTP + 47 Ala-tRNA(Ala) + 31 Arg-tRNA(Arg) + 60 Asn-tRNA(Asn) + 72 Asp-tRNA(Asp) + 14 Cys-tRNA(Cys) + 30 Gln-tRNA(Gln) + 89 Glu-tRNA(Glu) + 48 Gly-tRNA(Gly) + 15 His-tRNA(His) + 66 Ile-tRNA(Ile) + 144 Leu-tRNA(Leu) + 99 Lys-tRNA(Lys) + 26 Met-tRNA(Met) + 47 Phe-tRNA(Phe) + 28 Pro-tRNA(Pro) + 86 Ser-tRNA(Ser) + 44 Thr-tRNA(Thr) + 11 Trp-tRNA(Trp) + 17 Tyr-tRNA(Tyr) + 49 Val-tRNA(Val) => 4094 H+ + 4094 phosphate + 2047 ADP + 2047 GDP + 47 tRNA(Ala) + 31 tRNA(Arg) + 60 tRNA(Asn) + 72 tRNA(Asp) + 14 tRNA(Cys) + 30 tRNA(Gln) + 89 tRNA(Glu) + 48 tRNA(Gly) + 15 tRNA(His) + 66 tRNA(Ile) + 144 tRNA(Leu) + 99 tRNA(Lys) + 26 tRNA(Met) + 47 tRNA(Phe) + 28 tRNA(Pro) + 86 tRNA(Ser) + 44 tRNA(Thr) + 11 tRNA(Trp) + 17 tRNA(Tyr) + 49 tRNA(Val) + YEL055C_peptide  (cytoplasm)

21262. r_YER002W_peptide_translation
   930 H2O + 465 ATP + 465 GTP + 14 Ala-tRNA(Ala) + 20 Arg-tRNA(Arg) + 14 Asn-tRNA(Asn) + 20 Asp-tRNA(Asp) + 9 Gln-tRNA(Gln) + 25 Glu-tRNA(Glu) + 12 Gly-tRNA(Gly) + His-tRNA(His) + 11 Ile-tRNA(Ile) + 16 Leu-tRNA(Leu) + 32 Lys-tRNA(Lys) + 5 Met-tRNA(Met) + 3 Phe-tRNA(Phe) + 6 Pro-tRNA(Pro) + 11 Ser-tRNA(Ser) + 9 Thr-tRNA(Thr) + 3 Trp-tRNA(Trp) + 7 Tyr-tRNA(Tyr) + 14 Val-tRNA(Val) => 930 H+ + 930 phosphate + 465 ADP + 465 GDP + 14 tRNA(Ala) + 20 tRNA(Arg) + 14 tRNA(Asn) + 20 tRNA(Asp) + 9 tRNA(Gln) + 25 tRNA(Glu) + 12 tRNA(Gly) + tRNA(His) + 11 tRNA(Ile) + 16 tRNA(Leu) + 32 tRNA(Lys) + 5 tRNA(Met) + 3 tRNA(Phe) + 6 tRNA(Pro) + 11 tRNA(Ser) + 9 tRNA(Thr) + 3 tRNA(Trp) + 7 tRNA(Tyr) + 14 tRNA(Val) + YER002W_peptide  (cytoplasm)

21263. r_YER006W_peptide_translation
   2086 H2O + 1043 ATP + 1043 GTP + 48 Ala-tRNA(Ala) + 29 Arg-tRNA(Arg) + 24 Asn-tRNA(Asn) + 37 Asp-tRNA(Asp) + 2 Cys-tRNA(Cys) + 16 Gln-tRNA(Gln) + 40 Glu-tRNA(Glu) + 27 Gly-tRNA(Gly) + 6 His-tRNA(His) + 31 Ile-tRNA(Ile) + 49 Leu-tRNA(Leu) + 55 Lys-tRNA(Lys) + 10 Met-tRNA(Met) + 11 Phe-tRNA(Phe) + 22 Pro-tRNA(Pro) + 46 Ser-tRNA(Ser) + 22 Thr-tRNA(Thr) + 5 Trp-tRNA(Trp) + 11 Tyr-tRNA(Tyr) + 30 Val-tRNA(Val) => 2086 H+ + 2086 phosphate + 1043 ADP + 1043 GDP + 48 tRNA(Ala) + 29 tRNA(Arg) + 24 tRNA(Asn) + 37 tRNA(Asp) + 2 tRNA(Cys) + 16 tRNA(Gln) + 40 tRNA(Glu) + 27 tRNA(Gly) + 6 tRNA(His) + 31 tRNA(Ile) + 49 tRNA(Leu) + 55 tRNA(Lys) + 10 tRNA(Met) + 11 tRNA(Phe) + 22 tRNA(Pro) + 46 tRNA(Ser) + 22 tRNA(Thr) + 5 tRNA(Trp) + 11 tRNA(Tyr) + 30 tRNA(Val) + YER006W_peptide  (cytoplasm)

21264. r_YER012W_peptide_translation
   798 H2O + 399 ATP + 399 GTP + 10 Ala-tRNA(Ala) + 11 Arg-tRNA(Arg) + 3 Asn-tRNA(Asn) + 17 Asp-tRNA(Asp) + Cys-tRNA(Cys) + 13 Gln-tRNA(Gln) + 11 Glu-tRNA(Glu) + 13 Gly-tRNA(Gly) + 4 His-tRNA(His) + 14 Ile-tRNA(Ile) + 19 Leu-tRNA(Leu) + 14 Lys-tRNA(Lys) + 6 Met-tRNA(Met) + 7 Phe-tRNA(Phe) + 7 Pro-tRNA(Pro) + 15 Ser-tRNA(Ser) + 8 Thr-tRNA(Thr) + 11 Tyr-tRNA(Tyr) + 15 Val-tRNA(Val) => 798 H+ + 798 phosphate + 399 ADP + 399 GDP + 10 tRNA(Ala) + 11 tRNA(Arg) + 3 tRNA(Asn) + 17 tRNA(Asp) + tRNA(Cys) + 13 tRNA(Gln) + 11 tRNA(Glu) + 13 tRNA(Gly) + 4 tRNA(His) + 14 tRNA(Ile) + 19 tRNA(Leu) + 14 tRNA(Lys) + 6 tRNA(Met) + 7 tRNA(Phe) + 7 tRNA(Pro) + 15 tRNA(Ser) + 8 tRNA(Thr) + 11 tRNA(Tyr) + 15 tRNA(Val) + YER012W_peptide  (cytoplasm)

21265. r_YER021W_peptide_translation
   2098 H2O + 1049 ATP + 1049 GTP + 22 Ala-tRNA(Ala) + 19 Arg-tRNA(Arg) + 35 Asn-tRNA(Asn) + 39 Asp-tRNA(Asp) + 7 Cys-tRNA(Cys) + 20 Gln-tRNA(Gln) + 36 Glu-tRNA(Glu) + 12 Gly-tRNA(Gly) + 13 His-tRNA(His) + 36 Ile-tRNA(Ile) + 71 Leu-tRNA(Leu) + 40 Lys-tRNA(Lys) + 14 Met-tRNA(Met) + 21 Phe-tRNA(Phe) + 11 Pro-tRNA(Pro) + 51 Ser-tRNA(Ser) + 27 Thr-tRNA(Thr) + 3 Trp-tRNA(Trp) + 23 Tyr-tRNA(Tyr) + 24 Val-tRNA(Val) => 2098 H+ + 2098 phosphate + 1049 ADP + 1049 GDP + 22 tRNA(Ala) + 19 tRNA(Arg) + 35 tRNA(Asn) + 39 tRNA(Asp) + 7 tRNA(Cys) + 20 tRNA(Gln) + 36 tRNA(Glu) + 12 tRNA(Gly) + 13 tRNA(His) + 36 tRNA(Ile) + 71 tRNA(Leu) + 40 tRNA(Lys) + 14 tRNA(Met) + 21 tRNA(Phe) + 11 tRNA(Pro) + 51 tRNA(Ser) + 27 tRNA(Thr) + 3 tRNA(Trp) + 23 tRNA(Tyr) + 24 tRNA(Val) + YER021W_peptide  (cytoplasm)

21266. r_YER056C_A_peptide_translation
   490 H2O + 245 ATP + 245 GTP + 11 Ala-tRNA(Ala) + 13 Arg-tRNA(Arg) + 4 Asn-tRNA(Asn) + Asp-tRNA(Asp) + 4 Cys-tRNA(Cys) + 6 Gln-tRNA(Gln) + 6 Glu-tRNA(Glu) + 7 Gly-tRNA(Gly) + 2 His-tRNA(His) + 7 Ile-tRNA(Ile) + 5 Leu-tRNA(Leu) + 19 Lys-tRNA(Lys) + 2 Met-tRNA(Met) + 2 Phe-tRNA(Phe) + 4 Pro-tRNA(Pro) + 7 Ser-tRNA(Ser) + 9 Thr-tRNA(Thr) + 3 Tyr-tRNA(Tyr) + 10 Val-tRNA(Val) => 490 H+ + 490 phosphate + 245 ADP + 245 GDP + 11 tRNA(Ala) + 13 tRNA(Arg) + 4 tRNA(Asn) + tRNA(Asp) + 4 tRNA(Cys) + 6 tRNA(Gln) + 6 tRNA(Glu) + 7 tRNA(Gly) + 2 tRNA(His) + 7 tRNA(Ile) + 5 tRNA(Leu) + 19 tRNA(Lys) + 2 tRNA(Met) + 2 tRNA(Phe) + 4 tRNA(Pro) + 7 tRNA(Ser) + 9 tRNA(Thr) + 3 tRNA(Tyr) + 10 tRNA(Val) + YER056C_A_peptide  (cytoplasm)

21267. r_YER074W_peptide_translation
   546 H2O + 273 ATP + 273 GTP + 13 Ala-tRNA(Ala) + 14 Arg-tRNA(Arg) + 6 Asn-tRNA(Asn) + 6 Asp-tRNA(Asp) + 5 Gln-tRNA(Gln) + 8 Glu-tRNA(Glu) + 9 Gly-tRNA(Gly) + His-tRNA(His) + 3 Ile-tRNA(Ile) + 9 Leu-tRNA(Leu) + 19 Lys-tRNA(Lys) + 2 Met-tRNA(Met) + 7 Phe-tRNA(Phe) + 3 Pro-tRNA(Pro) + 7 Ser-tRNA(Ser) + 5 Thr-tRNA(Thr) + 4 Tyr-tRNA(Tyr) + 15 Val-tRNA(Val) => 546 H+ + 546 phosphate + 273 ADP + 273 GDP + 13 tRNA(Ala) + 14 tRNA(Arg) + 6 tRNA(Asn) + 6 tRNA(Asp) + 5 tRNA(Gln) + 8 tRNA(Glu) + 9 tRNA(Gly) + tRNA(His) + 3 tRNA(Ile) + 9 tRNA(Leu) + 19 tRNA(Lys) + 2 tRNA(Met) + 7 tRNA(Phe) + 3 tRNA(Pro) + 7 tRNA(Ser) + 5 tRNA(Thr) + 4 tRNA(Tyr) + 15 tRNA(Val) + YER074W_peptide  (cytoplasm)

21268. r_YER082C_peptide_translation
   2222 H2O + 1111 ATP + 1111 GTP + 36 Ala-tRNA(Ala) + 28 Arg-tRNA(Arg) + 36 Asn-tRNA(Asn) + 29 Asp-tRNA(Asp) + 2 Cys-tRNA(Cys) + 24 Gln-tRNA(Gln) + 33 Glu-tRNA(Glu) + 38 Gly-tRNA(Gly) + 22 His-tRNA(His) + 23 Ile-tRNA(Ile) + 56 Leu-tRNA(Leu) + 52 Lys-tRNA(Lys) + 12 Met-tRNA(Met) + 15 Phe-tRNA(Phe) + 23 Pro-tRNA(Pro) + 39 Ser-tRNA(Ser) + 37 Thr-tRNA(Thr) + 6 Trp-tRNA(Trp) + 17 Tyr-tRNA(Tyr) + 27 Val-tRNA(Val) => 2222 H+ + 2222 phosphate + 1111 ADP + 1111 GDP + 36 tRNA(Ala) + 28 tRNA(Arg) + 36 tRNA(Asn) + 29 tRNA(Asp) + 2 tRNA(Cys) + 24 tRNA(Gln) + 33 tRNA(Glu) + 38 tRNA(Gly) + 22 tRNA(His) + 23 tRNA(Ile) + 56 tRNA(Leu) + 52 tRNA(Lys) + 12 tRNA(Met) + 15 tRNA(Phe) + 23 tRNA(Pro) + 39 tRNA(Ser) + 37 tRNA(Thr) + 6 tRNA(Trp) + 17 tRNA(Tyr) + 27 tRNA(Val) + YER082C_peptide  (cytoplasm)

21269. r_YER094C_peptide_translation
   826 H2O + 413 ATP + 413 GTP + 14 Ala-tRNA(Ala) + 8 Arg-tRNA(Arg) + 7 Asn-tRNA(Asn) + 13 Asp-tRNA(Asp) + 4 Cys-tRNA(Cys) + 5 Gln-tRNA(Gln) + 14 Glu-tRNA(Glu) + 18 Gly-tRNA(Gly) + 2 His-tRNA(His) + 14 Ile-tRNA(Ile) + 19 Leu-tRNA(Leu) + 13 Lys-tRNA(Lys) + 6 Met-tRNA(Met) + 12 Phe-tRNA(Phe) + 7 Pro-tRNA(Pro) + 16 Ser-tRNA(Ser) + 10 Thr-tRNA(Thr) + Trp-tRNA(Trp) + 8 Tyr-tRNA(Tyr) + 15 Val-tRNA(Val) => 826 H+ + 826 phosphate + 413 ADP + 413 GDP + 14 tRNA(Ala) + 8 tRNA(Arg) + 7 tRNA(Asn) + 13 tRNA(Asp) + 4 tRNA(Cys) + 5 tRNA(Gln) + 14 tRNA(Glu) + 18 tRNA(Gly) + 2 tRNA(His) + 14 tRNA(Ile) + 19 tRNA(Leu) + 13 tRNA(Lys) + 6 tRNA(Met) + 12 tRNA(Phe) + 7 tRNA(Pro) + 16 tRNA(Ser) + 10 tRNA(Thr) + tRNA(Trp) + 8 tRNA(Tyr) + 15 tRNA(Val) + YER094C_peptide  (cytoplasm)

21270. r_YER102W_peptide_translation
   806 H2O + 403 ATP + 403 GTP + 23 Ala-tRNA(Ala) + 22 Arg-tRNA(Arg) + 8 Asn-tRNA(Asn) + 3 Asp-tRNA(Asp) + 2 Cys-tRNA(Cys) + 7 Gln-tRNA(Gln) + 14 Glu-tRNA(Glu) + 16 Gly-tRNA(Gly) + 4 His-tRNA(His) + 11 Ile-tRNA(Ile) + 10 Leu-tRNA(Leu) + 22 Lys-tRNA(Lys) + 2 Met-tRNA(Met) + 7 Phe-tRNA(Phe) + 4 Pro-tRNA(Pro) + 17 Ser-tRNA(Ser) + 12 Thr-tRNA(Thr) + 3 Trp-tRNA(Trp) + 6 Tyr-tRNA(Tyr) + 8 Val-tRNA(Val) => 806 H+ + 806 phosphate + 403 ADP + 403 GDP + 23 tRNA(Ala) + 22 tRNA(Arg) + 8 tRNA(Asn) + 3 tRNA(Asp) + 2 tRNA(Cys) + 7 tRNA(Gln) + 14 tRNA(Glu) + 16 tRNA(Gly) + 4 tRNA(His) + 11 tRNA(Ile) + 10 tRNA(Leu) + 22 tRNA(Lys) + 2 tRNA(Met) + 7 tRNA(Phe) + 4 tRNA(Pro) + 17 tRNA(Ser) + 12 tRNA(Thr) + 3 tRNA(Trp) + 6 tRNA(Tyr) + 8 tRNA(Val) + YER102W_peptide  (cytoplasm)

21271. r_YER117W_peptide_translation
   554 H2O + 277 ATP + 277 GTP + 15 Ala-tRNA(Ala) + 10 Arg-tRNA(Arg) + 8 Asn-tRNA(Asn) + 5 Asp-tRNA(Asp) + 2 Cys-tRNA(Cys) + 2 Gln-tRNA(Gln) + 4 Glu-tRNA(Glu) + 17 Gly-tRNA(Gly) + 7 Ile-tRNA(Ile) + 9 Leu-tRNA(Leu) + 11 Lys-tRNA(Lys) + 7 Met-tRNA(Met) + 3 Phe-tRNA(Phe) + 7 Pro-tRNA(Pro) + 10 Ser-tRNA(Ser) + 3 Thr-tRNA(Thr) + 2 Trp-tRNA(Trp) + 2 Tyr-tRNA(Tyr) + 14 Val-tRNA(Val) => 554 H+ + 554 phosphate + 277 ADP + 277 GDP + 15 tRNA(Ala) + 10 tRNA(Arg) + 8 tRNA(Asn) + 5 tRNA(Asp) + 2 tRNA(Cys) + 2 tRNA(Gln) + 4 tRNA(Glu) + 17 tRNA(Gly) + 7 tRNA(Ile) + 9 tRNA(Leu) + 11 tRNA(Lys) + 7 tRNA(Met) + 3 tRNA(Phe) + 7 tRNA(Pro) + 10 tRNA(Ser) + 3 tRNA(Thr) + 2 tRNA(Trp) + 2 tRNA(Tyr) + 14 tRNA(Val) + YER117W_peptide  (cytoplasm)

21272. r_YER126C_peptide_translation
   1050 H2O + 525 ATP + 525 GTP + 15 Ala-tRNA(Ala) + 20 Arg-tRNA(Arg) + 8 Asn-tRNA(Asn) + 9 Asp-tRNA(Asp) + Cys-tRNA(Cys) + 11 Gln-tRNA(Gln) + 19 Glu-tRNA(Glu) + 17 Gly-tRNA(Gly) + 7 His-tRNA(His) + 14 Ile-tRNA(Ile) + 17 Leu-tRNA(Leu) + 37 Lys-tRNA(Lys) + 8 Met-tRNA(Met) + 6 Phe-tRNA(Phe) + 12 Pro-tRNA(Pro) + 17 Ser-tRNA(Ser) + 15 Thr-tRNA(Thr) + 3 Trp-tRNA(Trp) + 5 Tyr-tRNA(Tyr) + 21 Val-tRNA(Val) => 1050 H+ + 1050 phosphate + 525 ADP + 525 GDP + 15 tRNA(Ala) + 20 tRNA(Arg) + 8 tRNA(Asn) + 9 tRNA(Asp) + tRNA(Cys) + 11 tRNA(Gln) + 19 tRNA(Glu) + 17 tRNA(Gly) + 7 tRNA(His) + 14 tRNA(Ile) + 17 tRNA(Leu) + 37 tRNA(Lys) + 8 tRNA(Met) + 6 tRNA(Phe) + 12 tRNA(Pro) + 17 tRNA(Ser) + 15 tRNA(Thr) + 3 tRNA(Trp) + 5 tRNA(Tyr) + 21 tRNA(Val) + YER126C_peptide  (cytoplasm)

21273. r_YER127W_peptide_translation
   1434 H2O + 717 ATP + 717 GTP + 24 Ala-tRNA(Ala) + 31 Arg-tRNA(Arg) + 22 Asn-tRNA(Asn) + 27 Asp-tRNA(Asp) + Cys-tRNA(Cys) + 11 Gln-tRNA(Gln) + 38 Glu-tRNA(Glu) + 18 Gly-tRNA(Gly) + 7 His-tRNA(His) + 17 Ile-tRNA(Ile) + 28 Leu-tRNA(Leu) + 32 Lys-tRNA(Lys) + 9 Met-tRNA(Met) + 7 Phe-tRNA(Phe) + 10 Pro-tRNA(Pro) + 35 Ser-tRNA(Ser) + 17 Thr-tRNA(Thr) + 2 Trp-tRNA(Trp) + 10 Tyr-tRNA(Tyr) + 12 Val-tRNA(Val) => 1434 H+ + 1434 phosphate + 717 ADP + 717 GDP + 24 tRNA(Ala) + 31 tRNA(Arg) + 22 tRNA(Asn) + 27 tRNA(Asp) + tRNA(Cys) + 11 tRNA(Gln) + 38 tRNA(Glu) + 18 tRNA(Gly) + 7 tRNA(His) + 17 tRNA(Ile) + 28 tRNA(Leu) + 32 tRNA(Lys) + 9 tRNA(Met) + 7 tRNA(Phe) + 10 tRNA(Pro) + 35 tRNA(Ser) + 17 tRNA(Thr) + 2 tRNA(Trp) + 10 tRNA(Tyr) + 12 tRNA(Val) + YER127W_peptide  (cytoplasm)

21274. r_YER131W_peptide_translation
   482 H2O + 241 ATP + 241 GTP + 16 Ala-tRNA(Ala) + 16 Arg-tRNA(Arg) + 8 Asn-tRNA(Asn) + 4 Asp-tRNA(Asp) + 4 Cys-tRNA(Cys) + Gln-tRNA(Gln) + 4 Glu-tRNA(Glu) + 3 Gly-tRNA(Gly) + 3 His-tRNA(His) + 6 Ile-tRNA(Ile) + 4 Leu-tRNA(Leu) + 15 Lys-tRNA(Lys) + 3 Met-tRNA(Met) + Phe-tRNA(Phe) + 9 Pro-tRNA(Pro) + 8 Ser-tRNA(Ser) + Thr-tRNA(Thr) + 4 Tyr-tRNA(Tyr) + 10 Val-tRNA(Val) => 482 H+ + 482 phosphate + 241 ADP + 241 GDP + 16 tRNA(Ala) + 16 tRNA(Arg) + 8 tRNA(Asn) + 4 tRNA(Asp) + 4 tRNA(Cys) + tRNA(Gln) + 4 tRNA(Glu) + 3 tRNA(Gly) + 3 tRNA(His) + 6 tRNA(Ile) + 4 tRNA(Leu) + 15 tRNA(Lys) + 3 tRNA(Met) + tRNA(Phe) + 9 tRNA(Pro) + 8 tRNA(Ser) + tRNA(Thr) + 4 tRNA(Tyr) + 10 tRNA(Val) + YER131W_peptide  (cytoplasm)

21275. r_YER143W_peptide_translation
   1718 H2O + 859 ATP + 859 GTP + 31 Ala-tRNA(Ala) + 22 Arg-tRNA(Arg) + 19 Asn-tRNA(Asn) + 30 Asp-tRNA(Asp) + 3 Cys-tRNA(Cys) + 24 Gln-tRNA(Gln) + 25 Glu-tRNA(Glu) + 27 Gly-tRNA(Gly) + 3 His-tRNA(His) + 32 Ile-tRNA(Ile) + 51 Leu-tRNA(Leu) + 21 Lys-tRNA(Lys) + 14 Met-tRNA(Met) + 15 Phe-tRNA(Phe) + 26 Pro-tRNA(Pro) + 21 Ser-tRNA(Ser) + 39 Thr-tRNA(Thr) + 10 Tyr-tRNA(Tyr) + 16 Val-tRNA(Val) => 1718 H+ + 1718 phosphate + 859 ADP + 859 GDP + 31 tRNA(Ala) + 22 tRNA(Arg) + 19 tRNA(Asn) + 30 tRNA(Asp) + 3 tRNA(Cys) + 24 tRNA(Gln) + 25 tRNA(Glu) + 27 tRNA(Gly) + 3 tRNA(His) + 32 tRNA(Ile) + 51 tRNA(Leu) + 21 tRNA(Lys) + 14 tRNA(Met) + 15 tRNA(Phe) + 26 tRNA(Pro) + 21 tRNA(Ser) + 39 tRNA(Thr) + 10 tRNA(Tyr) + 16 tRNA(Val) + YER143W_peptide  (cytoplasm)

21276. r_YFL002C_peptide_translation
   2430 H2O + 1215 ATP + 1215 GTP + 31 Ala-tRNA(Ala) + 35 Arg-tRNA(Arg) + 31 Asn-tRNA(Asn) + 36 Asp-tRNA(Asp) + 6 Cys-tRNA(Cys) + 17 Gln-tRNA(Gln) + 45 Glu-tRNA(Glu) + 26 Gly-tRNA(Gly) + 6 His-tRNA(His) + 36 Ile-tRNA(Ile) + 64 Leu-tRNA(Leu) + 59 Lys-tRNA(Lys) + 16 Met-tRNA(Met) + 31 Phe-tRNA(Phe) + 24 Pro-tRNA(Pro) + 41 Ser-tRNA(Ser) + 37 Thr-tRNA(Thr) + 6 Trp-tRNA(Trp) + 16 Tyr-tRNA(Tyr) + 44 Val-tRNA(Val) => 2430 H+ + 2430 phosphate + 1215 ADP + 1215 GDP + 31 tRNA(Ala) + 35 tRNA(Arg) + 31 tRNA(Asn) + 36 tRNA(Asp) + 6 tRNA(Cys) + 17 tRNA(Gln) + 45 tRNA(Glu) + 26 tRNA(Gly) + 6 tRNA(His) + 36 tRNA(Ile) + 64 tRNA(Leu) + 59 tRNA(Lys) + 16 tRNA(Met) + 31 tRNA(Phe) + 24 tRNA(Pro) + 41 tRNA(Ser) + 37 tRNA(Thr) + 6 tRNA(Trp) + 16 tRNA(Tyr) + 44 tRNA(Val) + YFL002C_peptide  (cytoplasm)

21277. r_YFL007W_peptide_translation
   8578 H2O + 4289 ATP + 4289 GTP + 105 Ala-tRNA(Ala) + 92 Arg-tRNA(Arg) + 116 Asn-tRNA(Asn) + 157 Asp-tRNA(Asp) + 28 Cys-tRNA(Cys) + 76 Gln-tRNA(Gln) + 128 Glu-tRNA(Glu) + 75 Gly-tRNA(Gly) + 57 His-tRNA(His) + 151 Ile-tRNA(Ile) + 250 Leu-tRNA(Leu) + 139 Lys-tRNA(Lys) + 48 Met-tRNA(Met) + 115 Phe-tRNA(Phe) + 78 Pro-tRNA(Pro) + 175 Ser-tRNA(Ser) + 109 Thr-tRNA(Thr) + 20 Trp-tRNA(Trp) + 85 Tyr-tRNA(Tyr) + 140 Val-tRNA(Val) => 8578 H+ + 8578 phosphate + 4289 ADP + 4289 GDP + 105 tRNA(Ala) + 92 tRNA(Arg) + 116 tRNA(Asn) + 157 tRNA(Asp) + 28 tRNA(Cys) + 76 tRNA(Gln) + 128 tRNA(Glu) + 75 tRNA(Gly) + 57 tRNA(His) + 151 tRNA(Ile) + 250 tRNA(Leu) + 139 tRNA(Lys) + 48 tRNA(Met) + 115 tRNA(Phe) + 78 tRNA(Pro) + 175 tRNA(Ser) + 109 tRNA(Thr) + 20 tRNA(Trp) + 85 tRNA(Tyr) + 140 tRNA(Val) + YFL007W_peptide  (cytoplasm)

21278. r_YFL034C_A_peptide_translation
   494 H2O + 247 ATP + 247 GTP + 6 Ala-tRNA(Ala) + 4 Arg-tRNA(Arg) + 6 Asn-tRNA(Asn) + 10 Asp-tRNA(Asp) + 5 Gln-tRNA(Gln) + 8 Glu-tRNA(Glu) + 6 Gly-tRNA(Gly) + His-tRNA(His) + 7 Ile-tRNA(Ile) + 8 Leu-tRNA(Leu) + 13 Lys-tRNA(Lys) + 2 Met-tRNA(Met) + 4 Phe-tRNA(Phe) + 4 Pro-tRNA(Pro) + 10 Ser-tRNA(Ser) + 8 Thr-tRNA(Thr) + Trp-tRNA(Trp) + 7 Tyr-tRNA(Tyr) + 13 Val-tRNA(Val) => 494 H+ + 494 phosphate + 247 ADP + 247 GDP + 6 tRNA(Ala) + 4 tRNA(Arg) + 6 tRNA(Asn) + 10 tRNA(Asp) + 5 tRNA(Gln) + 8 tRNA(Glu) + 6 tRNA(Gly) + tRNA(His) + 7 tRNA(Ile) + 8 tRNA(Leu) + 13 tRNA(Lys) + 2 tRNA(Met) + 4 tRNA(Phe) + 4 tRNA(Pro) + 10 tRNA(Ser) + 8 tRNA(Thr) + tRNA(Trp) + 7 tRNA(Tyr) + 13 tRNA(Val) + YFL034C_A_peptide  (cytoplasm)

21279. r_YFR001W_peptide_translation
   822 H2O + 411 ATP + 411 GTP + 16 Ala-tRNA(Ala) + 20 Arg-tRNA(Arg) + 8 Asn-tRNA(Asn) + 11 Asp-tRNA(Asp) + 8 Gln-tRNA(Gln) + 19 Glu-tRNA(Glu) + 7 Gly-tRNA(Gly) + His-tRNA(His) + 11 Ile-tRNA(Ile) + 16 Leu-tRNA(Leu) + 41 Lys-tRNA(Lys) + 3 Met-tRNA(Met) + 3 Phe-tRNA(Phe) + 7 Pro-tRNA(Pro) + 13 Ser-tRNA(Ser) + 9 Thr-tRNA(Thr) + 3 Tyr-tRNA(Tyr) + 9 Val-tRNA(Val) => 822 H+ + 822 phosphate + 411 ADP + 411 GDP + 16 tRNA(Ala) + 20 tRNA(Arg) + 8 tRNA(Asn) + 11 tRNA(Asp) + 8 tRNA(Gln) + 19 tRNA(Glu) + 7 tRNA(Gly) + tRNA(His) + 11 tRNA(Ile) + 16 tRNA(Leu) + 41 tRNA(Lys) + 3 tRNA(Met) + 3 tRNA(Phe) + 7 tRNA(Pro) + 13 tRNA(Ser) + 9 tRNA(Thr) + 3 tRNA(Tyr) + 9 tRNA(Val) + YFR001W_peptide  (cytoplasm)

21280. r_YFR004W_peptide_translation
   1230 H2O + 615 ATP + 615 GTP + 19 Ala-tRNA(Ala) + 12 Arg-tRNA(Arg) + 16 Asn-tRNA(Asn) + 18 Asp-tRNA(Asp) + Cys-tRNA(Cys) + 14 Gln-tRNA(Gln) + 24 Glu-tRNA(Glu) + 19 Gly-tRNA(Gly) + 8 His-tRNA(His) + 13 Ile-tRNA(Ile) + 27 Leu-tRNA(Leu) + 24 Lys-tRNA(Lys) + 17 Met-tRNA(Met) + 6 Phe-tRNA(Phe) + 6 Pro-tRNA(Pro) + 21 Ser-tRNA(Ser) + 19 Thr-tRNA(Thr) + 3 Trp-tRNA(Trp) + 10 Tyr-tRNA(Tyr) + 30 Val-tRNA(Val) => 1230 H+ + 1230 phosphate + 615 ADP + 615 GDP + 19 tRNA(Ala) + 12 tRNA(Arg) + 16 tRNA(Asn) + 18 tRNA(Asp) + tRNA(Cys) + 14 tRNA(Gln) + 24 tRNA(Glu) + 19 tRNA(Gly) + 8 tRNA(His) + 13 tRNA(Ile) + 27 tRNA(Leu) + 24 tRNA(Lys) + 17 tRNA(Met) + 6 tRNA(Phe) + 6 tRNA(Pro) + 21 tRNA(Ser) + 19 tRNA(Thr) + 3 tRNA(Trp) + 10 tRNA(Tyr) + 30 tRNA(Val) + YFR004W_peptide  (cytoplasm)

21281. r_YFR010W_peptide_translation
   2002 H2O + 1001 ATP + 1001 GTP + 23 Ala-tRNA(Ala) + 21 Arg-tRNA(Arg) + 31 Asn-tRNA(Asn) + 26 Asp-tRNA(Asp) + 5 Cys-tRNA(Cys) + 26 Gln-tRNA(Gln) + 46 Glu-tRNA(Glu) + 27 Gly-tRNA(Gly) + 7 His-tRNA(His) + 27 Ile-tRNA(Ile) + 42 Leu-tRNA(Leu) + 50 Lys-tRNA(Lys) + 12 Met-tRNA(Met) + 26 Phe-tRNA(Phe) + 19 Pro-tRNA(Pro) + 39 Ser-tRNA(Ser) + 24 Thr-tRNA(Thr) + 3 Trp-tRNA(Trp) + 17 Tyr-tRNA(Tyr) + 29 Val-tRNA(Val) => 2002 H+ + 2002 phosphate + 1001 ADP + 1001 GDP + 23 tRNA(Ala) + 21 tRNA(Arg) + 31 tRNA(Asn) + 26 tRNA(Asp) + 5 tRNA(Cys) + 26 tRNA(Gln) + 46 tRNA(Glu) + 27 tRNA(Gly) + 7 tRNA(His) + 27 tRNA(Ile) + 42 tRNA(Leu) + 50 tRNA(Lys) + 12 tRNA(Met) + 26 tRNA(Phe) + 19 tRNA(Pro) + 39 tRNA(Ser) + 24 tRNA(Thr) + 3 tRNA(Trp) + 17 tRNA(Tyr) + 29 tRNA(Val) + YFR010W_peptide  (cytoplasm)

21282. r_YFR031C_A_peptide_translation
   1022 H2O + 511 ATP + 511 GTP + 23 Ala-tRNA(Ala) + 26 Arg-tRNA(Arg) + 11 Asn-tRNA(Asn) + 9 Asp-tRNA(Asp) + 8 Gln-tRNA(Gln) + 8 Glu-tRNA(Glu) + 35 Gly-tRNA(Gly) + 10 His-tRNA(His) + 18 Ile-tRNA(Ile) + 16 Leu-tRNA(Leu) + 19 Lys-tRNA(Lys) + 3 Met-tRNA(Met) + 5 Phe-tRNA(Phe) + 11 Pro-tRNA(Pro) + 15 Ser-tRNA(Ser) + 10 Thr-tRNA(Thr) + Trp-tRNA(Trp) + 7 Tyr-tRNA(Tyr) + 20 Val-tRNA(Val) => 1022 H+ + 1022 phosphate + 511 ADP + 511 GDP + 23 tRNA(Ala) + 26 tRNA(Arg) + 11 tRNA(Asn) + 9 tRNA(Asp) + 8 tRNA(Gln) + 8 tRNA(Glu) + 35 tRNA(Gly) + 10 tRNA(His) + 18 tRNA(Ile) + 16 tRNA(Leu) + 19 tRNA(Lys) + 3 tRNA(Met) + 5 tRNA(Phe) + 11 tRNA(Pro) + 15 tRNA(Ser) + 10 tRNA(Thr) + tRNA(Trp) + 7 tRNA(Tyr) + 20 tRNA(Val) + YFR031C_A_peptide  (cytoplasm)

21283. r_YFR032C_A_peptide_translation
   242 H2O + 121 ATP + 121 GTP + 9 Ala-tRNA(Ala) + 4 Arg-tRNA(Arg) + 4 Asn-tRNA(Asn) + Asp-tRNA(Asp) + Gln-tRNA(Gln) + 3 Gly-tRNA(Gly) + 6 His-tRNA(His) + Ile-tRNA(Ile) + 3 Leu-tRNA(Leu) + 13 Lys-tRNA(Lys) + 2 Met-tRNA(Met) + Phe-tRNA(Phe) + 3 Pro-tRNA(Pro) + 2 Ser-tRNA(Ser) + 4 Thr-tRNA(Thr) + 2 Tyr-tRNA(Tyr) + Val-tRNA(Val) => 242 H+ + 242 phosphate + 121 ADP + 121 GDP + 9 tRNA(Ala) + 4 tRNA(Arg) + 4 tRNA(Asn) + tRNA(Asp) + tRNA(Gln) + 3 tRNA(Gly) + 6 tRNA(His) + tRNA(Ile) + 3 tRNA(Leu) + 13 tRNA(Lys) + 2 tRNA(Met) + tRNA(Phe) + 3 tRNA(Pro) + 2 tRNA(Ser) + 4 tRNA(Thr) + 2 tRNA(Tyr) + tRNA(Val) + YFR032C_A_peptide  (cytoplasm)

21284. r_YFR050C_peptide_translation
   1070 H2O + 535 ATP + 535 GTP + 23 Ala-tRNA(Ala) + 13 Arg-tRNA(Arg) + 20 Asn-tRNA(Asn) + 17 Asp-tRNA(Asp) + 10 Gln-tRNA(Gln) + 11 Glu-tRNA(Glu) + 19 Gly-tRNA(Gly) + 3 His-tRNA(His) + 18 Ile-tRNA(Ile) + 21 Leu-tRNA(Leu) + 12 Lys-tRNA(Lys) + 10 Met-tRNA(Met) + 8 Phe-tRNA(Phe) + 11 Pro-tRNA(Pro) + 18 Ser-tRNA(Ser) + 16 Thr-tRNA(Thr) + 3 Trp-tRNA(Trp) + 13 Tyr-tRNA(Tyr) + 21 Val-tRNA(Val) => 1070 H+ + 1070 phosphate + 535 ADP + 535 GDP + 23 tRNA(Ala) + 13 tRNA(Arg) + 20 tRNA(Asn) + 17 tRNA(Asp) + 10 tRNA(Gln) + 11 tRNA(Glu) + 19 tRNA(Gly) + 3 tRNA(His) + 18 tRNA(Ile) + 21 tRNA(Leu) + 12 tRNA(Lys) + 10 tRNA(Met) + 8 tRNA(Phe) + 11 tRNA(Pro) + 18 tRNA(Ser) + 16 tRNA(Thr) + 3 tRNA(Trp) + 13 tRNA(Tyr) + 21 tRNA(Val) + YFR050C_peptide  (cytoplasm)

21285. r_YFR052W_peptide_translation
   1102 H2O + 551 ATP + 551 GTP + 14 Ala-tRNA(Ala) + 4 Arg-tRNA(Arg) + 25 Asn-tRNA(Asn) + 19 Asp-tRNA(Asp) + Cys-tRNA(Cys) + 10 Gln-tRNA(Gln) + 24 Glu-tRNA(Glu) + 4 Gly-tRNA(Gly) + 4 His-tRNA(His) + 24 Ile-tRNA(Ile) + 37 Leu-tRNA(Leu) + 25 Lys-tRNA(Lys) + 7 Met-tRNA(Met) + 14 Phe-tRNA(Phe) + 8 Pro-tRNA(Pro) + 26 Ser-tRNA(Ser) + 9 Thr-tRNA(Thr) + 3 Trp-tRNA(Trp) + 13 Tyr-tRNA(Tyr) + 4 Val-tRNA(Val) => 1102 H+ + 1102 phosphate + 551 ADP + 551 GDP + 14 tRNA(Ala) + 4 tRNA(Arg) + 25 tRNA(Asn) + 19 tRNA(Asp) + tRNA(Cys) + 10 tRNA(Gln) + 24 tRNA(Glu) + 4 tRNA(Gly) + 4 tRNA(His) + 24 tRNA(Ile) + 37 tRNA(Leu) + 25 tRNA(Lys) + 7 tRNA(Met) + 14 tRNA(Phe) + 8 tRNA(Pro) + 26 tRNA(Ser) + 9 tRNA(Thr) + 3 tRNA(Trp) + 13 tRNA(Tyr) + 4 tRNA(Val) + YFR052W_peptide  (cytoplasm)

21286. r_YGL011C_peptide_translation
   1014 H2O + 507 ATP + 507 GTP + 28 Ala-tRNA(Ala) + 11 Arg-tRNA(Arg) + 11 Asn-tRNA(Asn) + 14 Asp-tRNA(Asp) + 3 Cys-tRNA(Cys) + 8 Gln-tRNA(Gln) + 18 Glu-tRNA(Glu) + 14 Gly-tRNA(Gly) + 4 His-tRNA(His) + 18 Ile-tRNA(Ile) + 15 Leu-tRNA(Leu) + 18 Lys-tRNA(Lys) + 7 Met-tRNA(Met) + 10 Phe-tRNA(Phe) + 10 Pro-tRNA(Pro) + 14 Ser-tRNA(Ser) + 18 Thr-tRNA(Thr) + Trp-tRNA(Trp) + 13 Tyr-tRNA(Tyr) + 18 Val-tRNA(Val) => 1014 H+ + 1014 phosphate + 507 ADP + 507 GDP + 28 tRNA(Ala) + 11 tRNA(Arg) + 11 tRNA(Asn) + 14 tRNA(Asp) + 3 tRNA(Cys) + 8 tRNA(Gln) + 18 tRNA(Glu) + 14 tRNA(Gly) + 4 tRNA(His) + 18 tRNA(Ile) + 15 tRNA(Leu) + 18 tRNA(Lys) + 7 tRNA(Met) + 10 tRNA(Phe) + 10 tRNA(Pro) + 14 tRNA(Ser) + 18 tRNA(Thr) + tRNA(Trp) + 13 tRNA(Tyr) + 18 tRNA(Val) + YGL011C_peptide  (cytoplasm)

21287. r_YGL019W_peptide_translation
   1118 H2O + 559 ATP + 559 GTP + 12 Ala-tRNA(Ala) + 13 Arg-tRNA(Arg) + 6 Asn-tRNA(Asn) + 22 Asp-tRNA(Asp) + 9 Cys-tRNA(Cys) + 11 Gln-tRNA(Gln) + 36 Glu-tRNA(Glu) + 16 Gly-tRNA(Gly) + 8 His-tRNA(His) + 8 Ile-tRNA(Ile) + 21 Leu-tRNA(Leu) + 15 Lys-tRNA(Lys) + 8 Met-tRNA(Met) + 18 Phe-tRNA(Phe) + 13 Pro-tRNA(Pro) + 22 Ser-tRNA(Ser) + 10 Thr-tRNA(Thr) + 4 Trp-tRNA(Trp) + 12 Tyr-tRNA(Tyr) + 15 Val-tRNA(Val) => 1118 H+ + 1118 phosphate + 559 ADP + 559 GDP + 12 tRNA(Ala) + 13 tRNA(Arg) + 6 tRNA(Asn) + 22 tRNA(Asp) + 9 tRNA(Cys) + 11 tRNA(Gln) + 36 tRNA(Glu) + 16 tRNA(Gly) + 8 tRNA(His) + 8 tRNA(Ile) + 21 tRNA(Leu) + 15 tRNA(Lys) + 8 tRNA(Met) + 18 tRNA(Phe) + 13 tRNA(Pro) + 22 tRNA(Ser) + 10 tRNA(Thr) + 4 tRNA(Trp) + 12 tRNA(Tyr) + 15 tRNA(Val) + YGL019W_peptide  (cytoplasm)

21288. r_YGL029W_peptide_translation
   486 H2O + 243 ATP + 243 GTP + 11 Ala-tRNA(Ala) + 15 Arg-tRNA(Arg) + 4 Asn-tRNA(Asn) + 2 Asp-tRNA(Asp) + 4 Gln-tRNA(Gln) + 18 Glu-tRNA(Glu) + 3 Gly-tRNA(Gly) + His-tRNA(His) + Ile-tRNA(Ile) + 9 Leu-tRNA(Leu) + 27 Lys-tRNA(Lys) + 5 Met-tRNA(Met) + Phe-tRNA(Phe) + 2 Pro-tRNA(Pro) + 4 Ser-tRNA(Ser) + 5 Thr-tRNA(Thr) + 2 Trp-tRNA(Trp) + Tyr-tRNA(Tyr) + 6 Val-tRNA(Val) => 486 H+ + 486 phosphate + 243 ADP + 243 GDP + 11 tRNA(Ala) + 15 tRNA(Arg) + 4 tRNA(Asn) + 2 tRNA(Asp) + 4 tRNA(Gln) + 18 tRNA(Glu) + 3 tRNA(Gly) + tRNA(His) + tRNA(Ile) + 9 tRNA(Leu) + 27 tRNA(Lys) + 5 tRNA(Met) + tRNA(Phe) + 2 tRNA(Pro) + 4 tRNA(Ser) + 5 tRNA(Thr) + 2 tRNA(Trp) + tRNA(Tyr) + 6 tRNA(Val) + YGL029W_peptide  (cytoplasm)

21289. r_YGL030W_peptide_translation
   426 H2O + 213 ATP + 213 GTP + 8 Ala-tRNA(Ala) + 3 Arg-tRNA(Arg) + 4 Asn-tRNA(Asn) + 2 Asp-tRNA(Asp) + 4 Gln-tRNA(Gln) + 5 Glu-tRNA(Glu) + 9 Gly-tRNA(Gly) + 7 Ile-tRNA(Ile) + 13 Leu-tRNA(Leu) + 12 Lys-tRNA(Lys) + 3 Met-tRNA(Met) + 2 Phe-tRNA(Phe) + 2 Pro-tRNA(Pro) + 10 Ser-tRNA(Ser) + 7 Thr-tRNA(Thr) + 6 Tyr-tRNA(Tyr) + 9 Val-tRNA(Val) => 426 H+ + 426 phosphate + 213 ADP + 213 GDP + 8 tRNA(Ala) + 3 tRNA(Arg) + 4 tRNA(Asn) + 2 tRNA(Asp) + 4 tRNA(Gln) + 5 tRNA(Glu) + 9 tRNA(Gly) + 7 tRNA(Ile) + 13 tRNA(Leu) + 12 tRNA(Lys) + 3 tRNA(Met) + 2 tRNA(Phe) + 2 tRNA(Pro) + 10 tRNA(Ser) + 7 tRNA(Thr) + 6 tRNA(Tyr) + 9 tRNA(Val) + YGL030W_peptide  (cytoplasm)

21290. r_YGL031C_peptide_translation
   626 H2O + 313 ATP + 313 GTP + 18 Ala-tRNA(Ala) + 16 Arg-tRNA(Arg) + 4 Asn-tRNA(Asn) + 3 Asp-tRNA(Asp) + 7 Gln-tRNA(Gln) + 10 Glu-tRNA(Glu) + 8 Gly-tRNA(Gly) + 2 His-tRNA(His) + 7 Ile-tRNA(Ile) + 7 Leu-tRNA(Leu) + 30 Lys-tRNA(Lys) + 2 Met-tRNA(Met) + 8 Phe-tRNA(Phe) + 4 Pro-tRNA(Pro) + 14 Ser-tRNA(Ser) + 7 Thr-tRNA(Thr) + Trp-tRNA(Trp) + Tyr-tRNA(Tyr) + 7 Val-tRNA(Val) => 626 H+ + 626 phosphate + 313 ADP + 313 GDP + 18 tRNA(Ala) + 16 tRNA(Arg) + 4 tRNA(Asn) + 3 tRNA(Asp) + 7 tRNA(Gln) + 10 tRNA(Glu) + 8 tRNA(Gly) + 2 tRNA(His) + 7 tRNA(Ile) + 7 tRNA(Leu) + 30 tRNA(Lys) + 2 tRNA(Met) + 8 tRNA(Phe) + 4 tRNA(Pro) + 14 tRNA(Ser) + 7 tRNA(Thr) + tRNA(Trp) + tRNA(Tyr) + 7 tRNA(Val) + YGL031C_peptide  (cytoplasm)

21291. r_YGL048C_peptide_translation
   1626 H2O + 813 ATP + 813 GTP + 26 Ala-tRNA(Ala) + 27 Arg-tRNA(Arg) + 14 Asn-tRNA(Asn) + 20 Asp-tRNA(Asp) + 4 Cys-tRNA(Cys) + 13 Gln-tRNA(Gln) + 35 Glu-tRNA(Glu) + 27 Gly-tRNA(Gly) + 8 His-tRNA(His) + 31 Ile-tRNA(Ile) + 37 Leu-tRNA(Leu) + 36 Lys-tRNA(Lys) + 15 Met-tRNA(Met) + 10 Phe-tRNA(Phe) + 16 Pro-tRNA(Pro) + 24 Ser-tRNA(Ser) + 18 Thr-tRNA(Thr) + 8 Tyr-tRNA(Tyr) + 37 Val-tRNA(Val) => 1626 H+ + 1626 phosphate + 813 ADP + 813 GDP + 26 tRNA(Ala) + 27 tRNA(Arg) + 14 tRNA(Asn) + 20 tRNA(Asp) + 4 tRNA(Cys) + 13 tRNA(Gln) + 35 tRNA(Glu) + 27 tRNA(Gly) + 8 tRNA(His) + 31 tRNA(Ile) + 37 tRNA(Leu) + 36 tRNA(Lys) + 15 tRNA(Met) + 10 tRNA(Phe) + 16 tRNA(Pro) + 24 tRNA(Ser) + 18 tRNA(Thr) + 8 tRNA(Tyr) + 37 tRNA(Val) + YGL048C_peptide  (cytoplasm)

21292. r_YGL076C_peptide_translation
   982 H2O + 491 ATP + 491 GTP + 24 Ala-tRNA(Ala) + 15 Arg-tRNA(Arg) + 14 Asn-tRNA(Asn) + 4 Asp-tRNA(Asp) + 12 Gln-tRNA(Gln) + 16 Glu-tRNA(Glu) + 15 Gly-tRNA(Gly) + 4 His-tRNA(His) + 21 Ile-tRNA(Ile) + 20 Leu-tRNA(Leu) + 29 Lys-tRNA(Lys) + 3 Met-tRNA(Met) + 10 Phe-tRNA(Phe) + 11 Pro-tRNA(Pro) + 12 Ser-tRNA(Ser) + 9 Thr-tRNA(Thr) + 2 Trp-tRNA(Trp) + 10 Tyr-tRNA(Tyr) + 14 Val-tRNA(Val) => 982 H+ + 982 phosphate + 491 ADP + 491 GDP + 24 tRNA(Ala) + 15 tRNA(Arg) + 14 tRNA(Asn) + 4 tRNA(Asp) + 12 tRNA(Gln) + 16 tRNA(Glu) + 15 tRNA(Gly) + 4 tRNA(His) + 21 tRNA(Ile) + 20 tRNA(Leu) + 29 tRNA(Lys) + 3 tRNA(Met) + 10 tRNA(Phe) + 11 tRNA(Pro) + 12 tRNA(Ser) + 9 tRNA(Thr) + 2 tRNA(Trp) + 10 tRNA(Tyr) + 14 tRNA(Val) + YGL076C_peptide  (cytoplasm)

21293. r_YGL078C_peptide_translation
   2098 H2O + 1049 ATP + 1049 GTP + 33 Ala-tRNA(Ala) + 20 Arg-tRNA(Arg) + 20 Asn-tRNA(Asn) + 32 Asp-tRNA(Asp) + 3 Cys-tRNA(Cys) + 23 Gln-tRNA(Gln) + 44 Glu-tRNA(Glu) + 29 Gly-tRNA(Gly) + 11 His-tRNA(His) + 27 Ile-tRNA(Ile) + 49 Leu-tRNA(Leu) + 69 Lys-tRNA(Lys) + 7 Met-tRNA(Met) + 17 Phe-tRNA(Phe) + 22 Pro-tRNA(Pro) + 30 Ser-tRNA(Ser) + 31 Thr-tRNA(Thr) + 2 Trp-tRNA(Trp) + 13 Tyr-tRNA(Tyr) + 42 Val-tRNA(Val) => 2098 H+ + 2098 phosphate + 1049 ADP + 1049 GDP + 33 tRNA(Ala) + 20 tRNA(Arg) + 20 tRNA(Asn) + 32 tRNA(Asp) + 3 tRNA(Cys) + 23 tRNA(Gln) + 44 tRNA(Glu) + 29 tRNA(Gly) + 11 tRNA(His) + 27 tRNA(Ile) + 49 tRNA(Leu) + 69 tRNA(Lys) + 7 tRNA(Met) + 17 tRNA(Phe) + 22 tRNA(Pro) + 30 tRNA(Ser) + 31 tRNA(Thr) + 2 tRNA(Trp) + 13 tRNA(Tyr) + 42 tRNA(Val) + YGL078C_peptide  (cytoplasm)

21294. r_YGL099W_peptide_translation
   2566 H2O + 1283 ATP + 1283 GTP + 50 Ala-tRNA(Ala) + 38 Arg-tRNA(Arg) + 39 Asn-tRNA(Asn) + 43 Asp-tRNA(Asp) + 4 Cys-tRNA(Cys) + 27 Gln-tRNA(Gln) + 49 Glu-tRNA(Glu) + 35 Gly-tRNA(Gly) + 11 His-tRNA(His) + 28 Ile-tRNA(Ile) + 61 Leu-tRNA(Leu) + 62 Lys-tRNA(Lys) + 11 Met-tRNA(Met) + 24 Phe-tRNA(Phe) + 33 Pro-tRNA(Pro) + 37 Ser-tRNA(Ser) + 26 Thr-tRNA(Thr) + 7 Trp-tRNA(Trp) + 21 Tyr-tRNA(Tyr) + 35 Val-tRNA(Val) => 2566 H+ + 2566 phosphate + 1283 ADP + 1283 GDP + 50 tRNA(Ala) + 38 tRNA(Arg) + 39 tRNA(Asn) + 43 tRNA(Asp) + 4 tRNA(Cys) + 27 tRNA(Gln) + 49 tRNA(Glu) + 35 tRNA(Gly) + 11 tRNA(His) + 28 tRNA(Ile) + 61 tRNA(Leu) + 62 tRNA(Lys) + 11 tRNA(Met) + 24 tRNA(Phe) + 33 tRNA(Pro) + 37 tRNA(Ser) + 26 tRNA(Thr) + 7 tRNA(Trp) + 21 tRNA(Tyr) + 35 tRNA(Val) + YGL099W_peptide  (cytoplasm)

21295. r_YGL103W_peptide_translation
   602 H2O + 301 ATP + 301 GTP + 12 Ala-tRNA(Ala) + 12 Arg-tRNA(Arg) + 3 Asn-tRNA(Asn) + 5 Asp-tRNA(Asp) + 4 Gln-tRNA(Gln) + 5 Glu-tRNA(Glu) + 18 Gly-tRNA(Gly) + 10 His-tRNA(His) + 9 Ile-tRNA(Ile) + 9 Leu-tRNA(Leu) + 18 Lys-tRNA(Lys) + 5 Met-tRNA(Met) + 5 Phe-tRNA(Phe) + 8 Pro-tRNA(Pro) + 5 Ser-tRNA(Ser) + 5 Thr-tRNA(Thr) + 2 Trp-tRNA(Trp) + 5 Tyr-tRNA(Tyr) + 10 Val-tRNA(Val) => 602 H+ + 602 phosphate + 301 ADP + 301 GDP + 12 tRNA(Ala) + 12 tRNA(Arg) + 3 tRNA(Asn) + 5 tRNA(Asp) + 4 tRNA(Gln) + 5 tRNA(Glu) + 18 tRNA(Gly) + 10 tRNA(His) + 9 tRNA(Ile) + 9 tRNA(Leu) + 18 tRNA(Lys) + 5 tRNA(Met) + 5 tRNA(Phe) + 8 tRNA(Pro) + 5 tRNA(Ser) + 5 tRNA(Thr) + 2 tRNA(Trp) + 5 tRNA(Tyr) + 10 tRNA(Val) + YGL103W_peptide  (cytoplasm)

21296. r_YGL111W_peptide_translation
   1858 H2O + 929 ATP + 929 GTP + 26 Ala-tRNA(Ala) + 16 Arg-tRNA(Arg) + 20 Asn-tRNA(Asn) + 34 Asp-tRNA(Asp) + 3 Cys-tRNA(Cys) + 13 Gln-tRNA(Gln) + 33 Glu-tRNA(Glu) + 27 Gly-tRNA(Gly) + 8 His-tRNA(His) + 26 Ile-tRNA(Ile) + 49 Leu-tRNA(Leu) + 52 Lys-tRNA(Lys) + 10 Met-tRNA(Met) + 19 Phe-tRNA(Phe) + 15 Pro-tRNA(Pro) + 41 Ser-tRNA(Ser) + 20 Thr-tRNA(Thr) + 5 Trp-tRNA(Trp) + 11 Tyr-tRNA(Tyr) + 36 Val-tRNA(Val) => 1858 H+ + 1858 phosphate + 929 ADP + 929 GDP + 26 tRNA(Ala) + 16 tRNA(Arg) + 20 tRNA(Asn) + 34 tRNA(Asp) + 3 tRNA(Cys) + 13 tRNA(Gln) + 33 tRNA(Glu) + 27 tRNA(Gly) + 8 tRNA(His) + 26 tRNA(Ile) + 49 tRNA(Leu) + 52 tRNA(Lys) + 10 tRNA(Met) + 19 tRNA(Phe) + 15 tRNA(Pro) + 41 tRNA(Ser) + 20 tRNA(Thr) + 5 tRNA(Trp) + 11 tRNA(Tyr) + 36 tRNA(Val) + YGL111W_peptide  (cytoplasm)